1262948.0 (lanl/friendlyNets): Glycine, serine and threonine metabolism
Organism: Roseburia sp. CAG:471
17 reactions and 19 genes.
The model file names no subsystems; reactions are grouped by the subsystem or pathway that their identifiers have in BiGG, VMH, KEGG or MetaCyc, so a group may be only a fragment of its pathway.

reaction | equation | compartment | EC | gene rule | PMID
rxn00337_c0: ATP:L-aspartate 4-phosphotransferase | ATP + L-Aspartate <-> 4-Phospho-L-aspartate + ADP | cytosol | 2.7.2.4 | CDE00874.1 or CDD98454.1 | -
rxn01643_c0: L-Aspartate-4-semialdehyde:NADP+ oxidoreductase (phosphorylating) | NADPH + H+ + 4-Phospho-L-aspartate -> NADP + Phosphate + L-Aspartate4-semialdehyde | cytosol | 1.2.1.11 | CDE00171.1 | -
rxn01301_c0: L-Homoserine:NAD+ oxidoreductase | L-Homoserine + NAD <-> NADH + H+ + L-Aspartate4-semialdehyde | cytosol | 1.1.1.3 | CDD98456.1 or CDE00138.1 | -
rxn01302_c0: L-Homoserine:NADP+ oxidoreductase | NADP + L-Homoserine <-> NADPH + H+ + L-Aspartate4-semialdehyde | cytosol | 1.1.1.3 | CDD98456.1 or CDE00138.1 | -
rxn01102_c0: ATP:(R)-glycerate 3-phosphotransferase | Glycerate + ATP -> 3-Phosphoglycerate + ADP + H+ | cytosol | 2.7.1.31 | CDE00806.1 | -
rxn01101_c0: 3-Phospho-D-glycerate:NAD+ 2-oxidoreductase | NAD + 3-Phosphoglycerate <-> 3-Phosphonooxypyruvate + NADH + H+ | cytosol | 1.1.1.95 | CDD98613.1 or CDD99195.1 | -
rxn02914_c0: 3-Phosphoserine:2-oxoglutarate aminotransferase | 2-Oxoglutarate + phosphoserine <-> L-Glutamate + 3-Phosphonooxypyruvate | cytosol | 2.6.1.52 | CDD99196.1 | -
rxn01300_c0: ATP:L-homoserine O-phosphotransferase | ATP + L-Homoserine -> O-Phospho-L-homoserine + ADP + H+ | cytosol | 2.7.1.39 | CDD98833.1 | -
rxn01069_c0: O-phospho-L-homoserine phosphate-lyase (adding water;L-threonine-forming) | H2O + O-Phospho-L-homoserine -> Phosphate + L-Threonine | cytosol | 4.2.3.1, 4.2.99.2 | CDE01384.1 | -
rxn00737_c0: L-threonine ammonia-lyase (2-oxobutanoate-forming) | L-Threonine -> 2-Oxobutyrate + NH3 | cytosol | 4.3.1.19 | CDE00882.1 | -
rxn00541_c0: L-threonine acetaldehyde-lyase (glycine-forming) | L-Threonine <-> Glycine + Acetaldehyde | cytosol | 4.1.2.5 | CDD98673.1 | -
rxn04142_c0: L-Allothreonine acetaldehyde-lyase | L-Allothreonine <-> Glycine + Acetaldehyde | cytosol | 4.1.2.48, 4.1.2.49, 4.1.2.5 | CDD98673.1 | -
rxn00420_c0: O-phospho-L-serine phosphohydrolase | phosphoserine + H2O -> Phosphate + L-Serine | cytosol | 3.1.3.3 | CDD98833.1 | -
rxn00165_c0: L-serine ammonia-lyase | L-Serine -> NH3 + Pyruvate | cytosol | 4.2.1.13, 4.3.1.17, 4.3.1.19 | CDE00882.1 or (CDD99448.1 and CDD99446.1) | -
rxn00422_c0: L-Serine:pyruvate aminotransferase | Pyruvate + L-Serine <-> Hydroxypyruvate + L-Alanine | cytosol | 2.6.1.51 | CDE00068.1 | -
rxn01964_c0: L-serine hydro-lyase [adding 1-C-(indol-3-yl)glycerol 3-phosphate; L-tryptophan and glyceraldehyde-3-phosphate-forming] | L-Serine + Indoleglycerol phosphate -> H2O + L-Tryptophan + Glyceraldehyde3-phosphate | cytosol | 4.2.1.20 | CDD99928.1 and (CDD99927.1 or CDD99926.1) | -
rxn00692_c0: 5,10-Methylenetetrahydrofolate:glycine hydroxymethyltransferase | L-Serine + Tetrahydrofolate -> H2O + Glycine + 5-10-Methylenetetrahydrofolate | cytosol | 2.1.2.1 | - | -